AGORA2 Escherichia coli MP021017 2: Squalene and cholesterol synthesis
Organism: Escherichia coli MP021017 2
4 reactions and 8 genes.

- (R)-5-Diphosphomevalonate + ATP => ADP + CO2 + Isopentenyl diphosphate + phosphate in the cytosol. Diphosphomevalonate Decarboxylase, Cytosol, encoded by WP_000137657.1. MetaNetX MNXR68753.
- Isopentenyl diphosphate <=> Dimethylallyl diphosphate in the cytosol. Isopentenyl-Diphosphate D-Isomerase (EC 5.3.3.2), encoded by ECMP0210172_RS17450 or WP_001192790.1. Rhea 23287; KEGG R01123; MetaNetX MNXR100796.
- Farnesyl diphosphate <=> alpha-Farnesene + Diphosphate in the cytosol. (2E,6E)-farnesyl-diphosphate diphosphate-lyase(alpha-farnesene-forming), encoded by ECMP0210172_RS14075 or WP_001410642.1.
- ATP + (R)-mevalonate => (R)-5-phosphonatomevalonate(3-) + ADP + H+ in the cytosol. Mevalonate Kinase (ATP) Cytosol, encoded by ECMP0210172_RS00525 or ECMP0210172_RS27145 or WP_001408458.1. MetaNetX MNXR3507.

Genes: WP_000137657.1, ECMP0210172_RS14075, WP_001410642.1, ECMP0210172_RS17450, WP_001192790.1, ECMP0210172_RS00525, ECMP0210172_RS27145, WP_001408458.1